Glycerolipid metabolism in [Clostridium] leptum (metagenomic species pangenome msp_0340)
Subsystem of Gut microbiome atlas model msp_0340, a genome-scale metabolic model of [Clostridium] leptum (metagenomic species pangenome msp_0340). It holds 13 reactions.
The model file names no subsystems; reactions are grouped by the subsystem or pathway that their identifiers have in BiGG, VMH, KEGG or MetaCyc, so a group may be only a fragment of its pathway.

- NADH + H+ + Glycerone → NAD + Glycerol in the cytosol. Glycerol:NAD+ oxidoreductase (EC 1.1.1.6), no gene assigned.
- ATP + Glycerol → ADP + Glycerol-3-phosphate in the cytosol. ATP:glycerol 3-phosphotransferase (EC 2.7.1.30), no gene assigned.
- Glycerol-3-phosphate + Acyl-CoA → CoA + 1-Acyl-sn-glycerol 3-phosphate in the cytosol. acyl-CoA:sn-glycerol-3-phosphate 1-O-acyltransferase (EC 2.3.1.15), no gene assigned.
- 1-Acyl-sn-glycerol 3-phosphate + Acyl-CoA → CoA + 1,2-diacyl-sn-glycerol 3-phosphate in the cytosol. 1-acylglycerol-3-phosphate O-acyltransferase (EC 2.3.1.51), no gene assigned.
- NADH + H+ + D-Glyceraldehyde → NAD + Glycerol in the cytosol. Glycerol:NAD+ oxidoreductase (EC 1.1.1.1, 1.1.1.2, 1.1.1.21, 1.1.1.72), no gene assigned.
- NADPH + H+ + D-Glyceraldehyde → NADP + Glycerol in the cytosol. Glycerol:NADP+ oxidoreductase (EC 1.1.1.1, 1.1.1.2, 1.1.1.21, 1.1.1.72), no gene assigned.
- H2O + Glyceride → Carboxylic acid + H+ + Glycerol in the cytosol. Glycerol-ester acylhydrolase (EC 3.1.1.23, 3.1.1.79), no gene assigned.
- NADH + H+ + 3-Hydroxypropanal → NAD + 1,3-Propanediol in the cytosol. propane-1,3-diol:NAD+ 1-oxidoreductase (EC 1.1.1.202), no gene assigned.
- H2O + DGDG → Galactose + MGDG in the cytosol. Digalactosyl-diacylglycerol galactohydrolase (EC 3.2.1.22), no gene assigned.
- ATP + 1,2-Diacyl-sn-glycerol → ADP + 1,2-diacyl-sn-glycerol 3-phosphate in the cytosol. ATP:1,2-diacylglycerol 3-phosphotransferase (EC 2.7.1.107), no gene assigned.
- UDP-glucose + 1,2-Diacyl-sn-glycerol ⇌ UDP + Glcbeta1->3acyl2Gro in the cytosol. UDPglucose:1,2-diacylglycerol 3-D-glucosyltransferase (EC 2.4.1.157), no gene assigned.
- UDP-glucose + Glcbeta1->3acyl2Gro ⇌ UDP + Diglucosyl-diacylglycerol in the cytosol. Diglucosyl diacylglycerol synthase (EC 2.4.1.-), no gene assigned.
- Phosphatidylglycerol + Diglucosyl-diacylglycerol ⇌ 1,2-Diacyl-sn-glycerol + Glycerophosphoglycoglycerolipid in the cytosol. Phosphatidylglycerol:membrane-derived-oligosaccharide-D-glucose (EC 2.7.8.20), no gene assigned.